iAF1260_fromGAMS (auz107/DS_Lab): Lipopolysaccharide Biosynthesis / Recycling
Organism: an organism or community that the file does not name
68 reactions.
The model file names no subsystems; reactions are grouped by the subsystem or pathway that their identifiers have in BiGG, VMH, KEGG or MetaCyc, so a group may be only a fragment of its pathway.

- D-Arabinose 5-phosphate [cytosol] + Phosphoenolpyruvate [cytosol] + H2O [periplasm] -> 3-Deoxy-D-manno-octulosonate 8-phosphate [cytosol] + Phosphate [periplasm]. _3-deoxy -D-manno-octulosonic -acid 8-phosphate synthase (EC 2.5.1.55), no gene assigned.
- 3-Deoxy-D-manno-octulosonate 8-phosphate [cytosol] + H2O [periplasm] -> Phosphate [periplasm] + 3-Deoxy-D-manno-2-octulosonate [cytosol]. _3-deoxy-manno-octulosonate-8-phosphatase (EC 3.1.3.45), no gene assigned.
- 3-Deoxy-D-manno-2-octulosonate + CTP -> CMP-3-deoxy-D-manno-octulosonate + Diphosphate in the cytosol. _3-deoxy-manno-octulosonate cytidylyltransferase (EC 2.7.7.38), no gene assigned.
- 2,3,2'3'-Tetrakis(beta-hydroxymyristoyl)-D-glucosaminyl-1,6-beta-D-glucosamine 1,4'-bisphosphate [cytosol] + CMP-3-deoxy-D-manno-octulosonate [cytosol] -> H+ [periplasm] + KDO-lipid IV(A) [cytosol] + CMP [periplasm]. _3-deoxy-D-manno-octulosonic acid transferase (EC 2.4.99.12), no gene assigned.
- CMP-3-deoxy-D-manno-octulosonate [cytosol] + KDO-lipid IV(A) [cytosol] -> CMP [periplasm] + KDO(2)-lipid IV(A) [periplasm] + H+ [periplasm]. _3-deoxy-D-manno-octulosonic acid transferase (EC 2.4.99.13), no gene assigned.
- Dodecanoyl-ACP (n-C12:0ACP) [cytosol] + KDO(2)-lipid IV(A) [periplasm] -> acyl carrier protein [cytosol] + KDO(2)-lipid IV(A) with laurate [cytosol]. Endotoxin Synthesis (lauroyl transferase) (EC 2.3.1.241), no gene assigned.
- (R)-3-Hydroxytetradecanoyl-[acyl-carrier protein] [cytosol] + UDP-N-acetyl-D-glucosamine [periplasm] <-> acyl carrier protein [cytosol] + UDP-3-O-(3-hydroxytetradecanoyl)-N-acetylglucosamine [cytosol]. UDP-N-acetylglucosamine acyltransferase (EC 2.3.1.129), no gene assigned.
- UDP-3-O-(3-hydroxytetradecanoyl)-N-acetylglucosamine [cytosol] + H2O [periplasm] -> Acetate [periplasm] + UDP-3-O-(3-hydroxytetradecanoyl)-D-glucosamine [cytosol]. UDP-3-O-acetylglucosamine deacetylase (EC 3.5.1.108), no gene assigned.
- (R)-3-Hydroxytetradecanoyl-[acyl-carrier protein] [cytosol] + UDP-3-O-(3-hydroxytetradecanoyl)-D-glucosamine [cytosol] -> acyl carrier protein [cytosol] + UDP-2,3-bis(3-hydroxytetradecanoyl)glucosamine [cytosol] + H+ [periplasm]. UDP-3-O-(3-hydroxymyristoyl)glucosamine acyltransferase (EC 2.3.1.191), no gene assigned.
- 2,3-Bis(3-hydroxytetradecanoyl)-beta-D-glucosaminyl 1-phosphate [cytosol] + UDP-2,3-bis(3-hydroxytetradecanoyl)glucosamine [cytosol] -> Lipid A Disaccharide [cytosol] + UDP [cytosol] + H+ [periplasm]. Lipid A disaccaride synthase (EC 2.4.1.182), no gene assigned.
- Lipid A Disaccharide [cytosol] + ATP [cytosol] -> 2,3,2'3'-Tetrakis(beta-hydroxymyristoyl)-D-glucosaminyl-1,6-beta-D-glucosamine 1,4'-bisphosphate [cytosol] + ADP [cytosol] + H+ [periplasm]. Tetraacyldisaccharide 4'kinase (EC 2.7.1.130), no gene assigned.
- UDP-2,3-bis(3-hydroxytetradecanoyl)glucosamine [cytosol] + H2O [periplasm] -> 2,3-Bis(3-hydroxytetradecanoyl)-beta-D-glucosaminyl 1-phosphate [cytosol] + 2 H+ [periplasm] + UMP [periplasm]. UDP-sugar hydrolase (EC 3.6.1.54), no gene assigned.
- Myristoyl-ACP (n-C14:0ACP) [cytosol] + KDO(2)-lipid IV(A) with laurate [cytosol] -> KDO(2)-lipid (A) [periplasm] + acyl carrier protein [cytosol]. Endotoxin Synthesis (myristoyl transferase) (EC 2.3.1.243), no gene assigned.
- adphep-LD [cytosol] + KDO(2)-lipid (A) [periplasm] -> ADP [cytosol] + H+ [periplasm] + heptosyl-kdo2-lipidA [cytosol]. heptosyltransferase I (LPS core synthesis) (EC 2.4), no gene assigned.
- adphep-LD [cytosol] + heptosyl-kdo2-lipidA [cytosol] -> ADP [cytosol] + H+ [periplasm] + heptosyl-heptosyl-kdo2-lipidA [cytosol]. heptosyltransferase II (LPS core synthesis) (EC 2), no gene assigned.
- heptosyl-heptosyl-kdo2-lipidA [cytosol] + ATP [cytosol] -> H+ [periplasm] + ADP [cytosol] + phospho-heptosyl-heptosyl-kdo2-lipidA [cytosol]. LPS heptose kinase I (LPS core synthesis), no gene assigned.
- adphep-LD [cytosol] + phospho-heptosyl-heptosyl-kdo2-lipidA [cytosol] -> heptosyl-phospho-heptosyl-heptosyl-kdo2-lipidA [cytosol] + H+ [periplasm] + ADP [cytosol]. heptosyltransferase III (LPS core synthesis), no gene assigned.
- heptosyl-phospho-heptosyl-heptosyl-kdo2-lipidA [cytosol] + ATP [cytosol] -> phospho-heptosyl-phospho-heptosyl-heptosyl-kdo2-lipidA [cytosol] + ADP [cytosol] + H+ [periplasm]. LPS heptose kinase II (LPS core synthesis), no gene assigned.
- phospho-heptosyl-phospho-heptosyl-heptosyl-kdo2-lipidA [cytosol] + CMP-3-deoxy-D-manno-octulosonate [cytosol] -> CMP [periplasm] + kdo-phospho-heptosyl-phospho-heptosyl-heptosyl-kdo2-lipidA [cytosol] + H+ [periplasm]. _3-deoxy-D-manno-octulosonic acid transferase III (LPS core biosynthesis), no gene assigned.
- dTDP-L-rhamnose [cytosol] + kdo-phospho-heptosyl-phospho-heptosyl-heptosyl-kdo2-lipidA [cytosol] -> inner core oligosaccharide lipid A (E coli) [cytosol] + dTDP [cytosol] + H+ [periplasm]. rhamnosyltransferase I (LPS core biosynthesis), no gene assigned.
- inner core oligosaccharide lipid A (E coli) [cytosol] + UDPglucose [periplasm] -> glucosyl-inner core oligosaccharide lipid A [cytosol] + UDP [cytosol] + H+ [periplasm]. glucosyltransferase I (LPS core synthesis), no gene assigned.
- glucosyl-inner core oligosaccharide lipid A [cytosol] + UDPglucose [periplasm] -> galactosyl-glucosyl-inner core oligosaccharide lipid A [cytosol] + UDP [cytosol] + H+ [periplasm]. galactosyltransferase I (LPS core synthesis), no gene assigned.
- galactosyl-glucosyl-inner core oligosaccharide lipid A [cytosol] + UDPglucose [periplasm] -> glucosyl-galactosyl-glucosyl-inner core oligosaccharide lipid A [cytosol] + UDP [cytosol] + H+ [periplasm]. glucosyltransferase II (LPS core synthesis), no gene assigned.
- glucosyl-galactosyl-glucosyl-inner core oligosaccharide lipid A [cytosol] + UDPglucose [periplasm] -> glucosyl-glucosyl-galactosyl-glucosyl-inner core oligosaccharide lipid A [cytosol] + UDP [cytosol] + H+ [periplasm]. glucosyltransferase III (LPS core synthesis), no gene assigned.
- adphep-LD [cytosol] + glucosyl-glucosyl-galactosyl-glucosyl-inner core oligosaccharide lipid A [cytosol] -> ADP [cytosol] + core oligosaccharide lipid A [periplasm] + H+ [periplasm]. heptosyltransferase IV (LPS core synthesis) (EC 2.4.1.56), no gene assigned.
- core oligosaccharide lipid A [periplasm] + H2O [periplasm] + ATP [cytosol] -> H+ [periplasm] + ADP [cytosol] + Phosphate [periplasm] + core oligosaccharide lipid A [periplasm]. core oligosaccharide lipid A transport via ABC system (periplasm), no gene assigned.
- core oligosaccharide lipid A -> core oligosaccharide lipid A in the periplasm. core oligosaccharide lipid A transport via vector (periplasm to extracellular), no gene assigned.
- (enterobacterial common antigen)x4 undecaprenyl-diphosphate + core oligosaccharide lipid A -> (enterobacterial common antigen)x4 core oligosaccharide lipid A + Undecaprenyl diphosphate + H+ in the periplasm. enterobacterial common antigen (x4) O-antigen ligase (periplasm), no gene assigned.
- (enterobacterial common antigen)x4 core oligosaccharide lipid A -> (enterobacterial common antigen)x4 core oligosaccharide lipid A in the periplasm. enterobacterial common antigen (x4) core oligosaccharide lipid A transport (periplasm to extracellular), no gene assigned.
- core oligosaccharide lipid A + undecaprenyl phosphate-4-amino-4-deoxy-L-arabinose -> 4-Amino-4-deoxy-L-arabinose modified core oligosaccharide lipid A + Undecaprenyl phosphate in the periplasm. _4-amino-4-deoxy-L-arabinotransferase (LPS lipid A modification, periplasmic face of membrane)), no gene assigned.
- 4-Amino-4-deoxy-L-arabinose modified core oligosaccharide lipid A -> 4-Amino-4-deoxy-L-arabinose modified core oligosaccharide lipid A in the periplasm. arabinose modified core oligosaccharide lipid A transport via vector (periplasm to extracellular), no gene assigned.
- Undecaprenyl phosphate -> Undecaprenyl phosphate in the periplasm. undecaprenyl phosphate transport (cytoplasm to periplasm), no gene assigned.
- Undecaprenyl phosphate [periplasm] + uridine 5''-diphospho-{beta}-4-deoxy-4-formamido-L-arabinose [cytosol] -> undecaprenyl phosphate-4-amino-4-formyl-L-arabinose [cytosol] + UDP [cytosol]. undecaprenyl phosphate-L-Ara4FN transferase, no gene assigned.
- undecaprenyl phosphate-4-amino-4-formyl-L-arabinose [cytosol] + H2O [periplasm] -> undecaprenyl phosphate-4-amino-4-deoxy-L-arabinose [periplasm] + Formate [periplasm]. undecaprenyl phosphate-L-Ara4FN formylase, no gene assigned.
- undecaprenyl phosphate-4-amino-4-deoxy-L-arabinose -> undecaprenyl phosphate-4-amino-4-deoxy-L-arabinose in the periplasm. transport (cytoplasm to periplasm), no gene assigned.
- H+ [periplasm] + Hexadecanoate (n-C16:0) [periplasm] + core oligosaccharide lipid A [periplasm] -> H2O [periplasm] + hepta-acylated core oligosaccharide lipid A (E. coli) [extracellular]. core oligosaccharide lipid A:hexadecanoate transferase (n-C16:0) (extracellular membrane), no gene assigned.
- (O16 antigen)x4 undecaprenyl diphosphate + core oligosaccharide lipid A -> (O16 antigen)x4 core oligosaccharide lipid A + Undecaprenyl diphosphate + H+ in the periplasm. O16 anitgen (x4) ligase (periplasm), no gene assigned.
- (O16 antigen)x4 core oligosaccharide lipid A -> (O16 antigen)x4 core oligosaccharide lipid A in the periplasm. O16 antigen (x4) core oligosaccharide lipid A transport (periplasm to extracellular), no gene assigned.
- H+ [periplasm] + Hexadecanoate (n-C16:0) [periplasm] + KDO(2)-lipid (A) [periplasm] -> hepta-acylated KDO(2)-lipid (A) [extracellular] + H2O [periplasm]. Lipid A:hexadecanoate transferase (n-C16:0) (extracellular membrane), no gene assigned.
- H2O [periplasm] + KDO(2)-lipid (A) [periplasm] + ATP [cytosol] -> KDO(2)-lipid (A) [periplasm] + H+ [periplasm] + ADP [cytosol] + Phosphate [periplasm]. lipid A transport via ABC system (periplasm), no gene assigned.
- KDO(2)-lipid (A) -> KDO(2)-lipid (A) in the periplasm. lipid A transport via vector (periplasm to extracellular), no gene assigned.
- KDO(2)-lipid (A) + phosphatidylethanolamine (dihexadec-9enoyl, n-C16:1) -> 1,2-Diacyl-sn-glycerol (dihexadec-9-enoyl, n-C16:1) + phosphoethanolamine KDO(2)-lipid (A) in the periplasm. phosphoethanolamine transferase (c-C16:1), no gene assigned.
- phosphoethanolamine KDO(2)-lipid (A) -> phosphoethanolamine KDO(2)-lipid (A) in the periplasm. phosphoethanolamine lipid A transport via vector (periplasm to extracellular), no gene assigned.
- KDO(2)-lipid (A) + phosphatidylethanolamine (dioctadec-11-enoyl, n-C18:1) -> 1,2-Diacyl-sn-glycerol (dioctadec-11-enoyl, n-C18:1) + phosphoethanolamine KDO(2)-lipid (A) in the periplasm. phosphoethanolamine transferase (c-C16:1), no gene assigned.
- cis-hexadec-9-enoyl-[acyl-carrier protein] (n-C16:1) [cytosol] + KDO(2)-lipid IV(A) [periplasm] -> KDO(2)-lipid IV(A) with palmitoleoyl [cytosol] + acyl carrier protein [cytosol]. Endotoxin Synthesis (palmitoleoyl ACP), no gene assigned.
- Myristoyl-ACP (n-C14:0ACP) [cytosol] + KDO(2)-lipid IV(A) with palmitoleoyl [cytosol] -> cold adapted KDO(2)-lipid (A) [periplasm] + acyl carrier protein [cytosol]. Endotoxin Synthesis (myristoyl transferase), no gene assigned.
- cold adapted KDO(2)-lipid (A) -> cold adapted KDO(2)-lipid (A) in the periplasm. cold lipid A transport via vector (periplasm to extracellular), no gene assigned.
- cold adapted KDO(2)-lipid (A) [periplasm] + H2O [periplasm] + ATP [cytosol] -> H+ [periplasm] + Phosphate [periplasm] + cold adapted KDO(2)-lipid (A) [periplasm] + ADP [cytosol]. lipid (cold) A transport via ABC system (periplasm), no gene assigned.
- Acetyl-CoA + rhamanosyl-N-acetylglucosamyl-undecaprenyl diphosphate -> Coenzyme A + O-acetyl-rhamanosyl-N-acetylglucosamyl-undecaprenyl diphosphate in the cytosol. rhamanosyl-N-acetylglucosamyl-undecaprenyl diphosphate O-acetyltransferase (LPS O16 antigen biosynthesis), no gene assigned.
- UDPglucose [periplasm] + O-acetyl-rhamanosyl-N-acetylglucosamyl-undecaprenyl diphosphate [cytosol] -> glucosyl-O-acetyl-rhamanosyl-N-acetylglucosamyl-undecaprenyl diphosphate [cytosol] + UDP [cytosol] + H+ [periplasm]. glucosyltransferase I (LPS O16 antigen biosynthesis), no gene assigned.
- UDP-D-galacto-1,4-furanose [cytosol] + glucosyl-O-acetyl-rhamanosyl-N-acetylglucosamyl-undecaprenyl diphosphate [cytosol] -> galactofuranosyl-glucosyl-O-acetyl-rhamanosyl-N-acetylglucosamyl-undecaprenyl diphosphate [cytosol] + UDP [cytosol] + H+ [periplasm]. galactofuranosyltransferase (LPS O16 antigen biosynthesis), no gene assigned.
- UDPglucose [periplasm] + galactofuranosyl-glucosyl-O-acetyl-rhamanosyl-N-acetylglucosamyl-undecaprenyl diphosphate [cytosol] -> O16 antigen undecaprenyl diphosphate [periplasm] + UDP [cytosol] + H+ [periplasm]. glucosyltransferase II (LPS O16 antigen biosynthesis), no gene assigned.
- 2 O16 antigen undecaprenyl diphosphate -> H+ + (O16 antigen)x2 undecaprenyl diphosphate + Undecaprenyl diphosphate in the periplasm. O16 antigen polymerase (periplasm), no gene assigned.
- O16 antigen undecaprenyl diphosphate + (O16 antigen)x2 undecaprenyl diphosphate -> (O16 antigen)x3 undecaprenyl diphosphate + Undecaprenyl diphosphate + H+ in the periplasm. O16 antigen polymerase (periplasm), no gene assigned.
- O16 antigen undecaprenyl diphosphate + (O16 antigen)x3 undecaprenyl diphosphate -> H+ + (O16 antigen)x4 undecaprenyl diphosphate + Undecaprenyl diphosphate in the periplasm. O16 antigen polymerase (periplasm), no gene assigned.
- O16 antigen undecaprenyl diphosphate -> O16 antigen undecaprenyl diphosphate in the periplasm. O16 antigen (flippase, cytoplasm to periplasm), no gene assigned.
- Sedoheptulose 7-phosphate -> D-Glycero-D-manno-heptose 7-phosphate in the cytosol. sedoheptulose 7-phosphate isomerase (EC 5.3.1.28), no gene assigned.
- ATP [cytosol] + D-Glycero-D-manno-heptose 7-phosphate [cytosol] -> ADP [cytosol] + D-Glycero-D-manno-heptose 1,7-bisphosphate [cytosol] + H+ [periplasm]. D-glycero-D-manno-heptose 7-phosphate kinase, no gene assigned.
- D-Glycero-D-manno-heptose 1,7-bisphosphate [cytosol] + H2O [periplasm] -> D-Glycero-D-manno-heptose 1-phosphate [cytosol] + Phosphate [periplasm]. D-glycero-D-manno-heptose 1,7-bisphosphate phosphatase, no gene assigned.
- ATP [cytosol] + D-Glycero-D-manno-heptose 1-phosphate [cytosol] + H+ [periplasm] -> Diphosphate [cytosol] + adphep-DD [cytosol]. D-glycero-D-manno-hepose 1-phosphate adenyltransferase (EC 2.7.7.70), no gene assigned.
- adphep-DD -> adphep-LD in the cytosol. ADP-D-glycero-D-manno-heptose epimerase (EC 5.1.3.20), no gene assigned.
- Nicotinamide adenine dinucleotide [cytosol] + UDP-D-glucuronate [periplasm] -> UDP-4-keto-pyranose [cytosol] + CO2 [periplasm] + Nicotinamide adenine dinucleotide - reduced [cytosol]. UDP-glucuronate C-4'' decarboxylase (EC 1.1.1.305), no gene assigned.
- UDP-4-keto-pyranose [cytosol] + glu-L [periplasm] <-> uridine 5''-diphospho-{beta}-4-deoxy-4-amino-L-arabinose [cytosol] + 2-Oxoglutarate [periplasm]. UDP-4''-ketopentose:UDP-4-amino-4-deoxy-L-arabinose aminotransferase (EC 2.6.1.87), no gene assigned.
- 10-Formyltetrahydrofolate [cytosol] + uridine 5''-diphospho-{beta}-4-deoxy-4-amino-L-arabinose [cytosol] -> 5,6,7,8-Tetrahydrofolate [cytosol] + H+ [periplasm] + uridine 5''-diphospho-{beta}-4-deoxy-4-formamido-L-arabinose [cytosol]. UDP-L-Ara4N formyltransferase (EC 2.1.2.13), no gene assigned.
- 2 Undecaprenyl-diphospho N-acetylglucosamine-N-acetylmannosaminuronate-N-acetamido-4,6-dideoxy-D-galactose -> H+ + (enterobacterial common antigen)x2 undecaprenyl-diphosphate + Undecaprenyl diphosphate in the periplasm. enterobacterial common antigen polymerase (periplasm), no gene assigned.
- Undecaprenyl-diphospho N-acetylglucosamine-N-acetylmannosaminuronate-N-acetamido-4,6-dideoxy-D-galactose + (enterobacterial common antigen)x2 undecaprenyl-diphosphate -> H+ + Undecaprenyl diphosphate + (enterobacterial common antigen)x3 undecaprenyl-diphosphate in the periplasm. enterobacterial common antigen polymerase (periplasm), no gene assigned.
- (enterobacterial common antigen)x3 undecaprenyl-diphosphate + Undecaprenyl-diphospho N-acetylglucosamine-N-acetylmannosaminuronate-N-acetamido-4,6-dideoxy-D-galactose -> (enterobacterial common antigen)x4 undecaprenyl-diphosphate + Undecaprenyl diphosphate + H+ in the periplasm. enterobacterial common antigen polymerase (periplasm), no gene assigned.
- Undecaprenyl-diphospho N-acetylglucosamine-N-acetylmannosaminuronate-N-acetamido-4,6-dideoxy-D-galactose -> Undecaprenyl-diphospho N-acetylglucosamine-N-acetylmannosaminuronate-N-acetamido-4,6-dideoxy-D-galactose in the periplasm. enterobacterial common antigen transferase (flippase, cytoplasm to periplasm), no gene assigned.